Model Exported from COBRA Toolbox (gksuraishkumar/SPUM): Other metabolic function (part 4 of 7)
Organism: an organism or community that the file does not name
1139 reactions and 797 genes.

470. anteisopentadecanoyl-lipoteichoic acid synthesis (n=24), linked, unsubstituted (bm01587), EC 2.7.8.33, 2.7.8.35
   Diglucosyl-1,2 dianteisopentadecanoylglycerol + 24 CDP-glycerol <=> 24 CMP + Anteisopentadecanoyllipoteichoic acid (n=24), linked, unsubstituted  (cytoplasm)
   Genes: COBRAProtein1101

471. anteisopentadecanoyl-lipoteichoic acid synthesis (n=24), linked, glucose substituted (bm01596), EC 2.4.1.187
   24 UDP-glucose + Anteisopentadecanoyllipoteichoic acid (n=24), linked, unsubstituted <=> 24 UDP + Anteisopentadecanoyllipoteichoic acid (n=24), linked, glucose substituted  (cytoplasm)
   Genes: COBRAProtein1091

472. anteisopentadecanoyl-lipoteichoic acid synthesis (n=24), linked, N-acetylglucosamine substituted (bm01605), EC 2.7.8.0
   24 UDP-N-acetyl-D-glucosamine + Anteisopentadecanoyllipoteichoic acid (n=24), linked, unsubstituted <=> 24 UDP + Anteisopentadecanoyllipoteichoic acid (n=24), linked, N-acetyl-D-glucosamine  (cytoplasm)
   Genes: COBRAProtein1099

473. isohexadecanoyl-UDP-glucosyltransferase (monoglucosyl) (bm00587), EC 2.4.1.315
   UDP-glucose + 1,2-Diisohexadecanoyl-sn-glycerol <=> UDP + Monoglucosyl-1,2 diisohexadecanoylglycerol  (cytoplasm)
   Genes: COBRAProtein500

474. isohexadecanoyl-UDP-glucosyltransferase (diglucosyl) (bm01579)
   UDP-glucose + Monoglucosyl-1,2 diisohexadecanoylglycerol <=> UDP + Diglucosyl-1,2 diisohexadecanoylglycerol  (cytoplasm)
   Genes: COBRAProtein1100

475. isohexadecanoyl-lipoteichoic acid synthesis (n=24), linked, unsubstituted (bm01588), EC 2.7.8.33, 2.7.8.35
   Diglucosyl-1,2 diisohexadecanoylglycerol + 24 CDP-glycerol <=> 24 CMP + Isohexadecanoyllipoteichoic acid (n=24), linked, unsubstituted  (cytoplasm)
   Genes: COBRAProtein1101

476. isohexadecanoyl-lipoteichoic acid synthesis (n=24), linked, glucose substituted (bm01597), EC 2.4.1.187
   24 UDP-glucose + Isohexadecanoyllipoteichoic acid (n=24), linked, unsubstituted <=> 24 UDP + Isohexadecanoyllipoteichoic acid (n=24), linked, glucose substituted  (cytoplasm)
   Genes: COBRAProtein1091

477. isohexadecanoyl-lipoteichoic acid synthesis (n=24), linked, N-acetylglucosamine substituted (bm01606), EC 2.7.8.0
   24 UDP-N-acetyl-D-glucosamine + Isohexadecanoyllipoteichoic acid (n=24), linked, unsubstituted <=> 24 UDP + Isohexadecanoyllipoteichoic acid (n=24), linked, N-acetyl-D-glucosamine  (cytoplasm)
   Genes: COBRAProtein1099

478. Poly(glycerol-phosphate) alpha-glucosyltransferase (bm01564), EC 2.4.1.52
   45 UDP-glucose + Prenol-45n teichoic acid <=> 45 UDP + Prenol-45n teichoic acid-glucose substituted  (cytoplasm)

479. alpha-galactosidase (bm00344), EC 3.2.1.22
   H2O + Raffinose => D-Galactose + Sucrose  (cytoplasm)
   Genes: COBRAProtein333 or COBRAProtein332

480. alcohol dehydrogenase (NADP+) (bm00507), EC 1.1.1.21
   H+ + NADPH + D-Glyceraldehyde <=> NADP+ + Glycerol  (cytoplasm)

481. palmitoyl-cardiolipin synthase (bm01639), EC 2.7.8.0
   2 Phosphatidylglycerol dihexadecanoyl <=> Glycerol + Palmitoylcardiolipin (B. subtilis)  (cytoplasm)
   Genes: COBRAProtein506 or COBRAProtein505 or COBRAProtein504 or COBRAProtein503

482. myristoyl-cardiolipin synthase (bm01640), EC 2.7.8.0
   2 Phosphatidylglycerol ditetradecanoyl <=> Glycerol + Myristoylcardiolipin (B. subtilis)  (cytoplasm)
   Genes: COBRAProtein506 or COBRAProtein505 or COBRAProtein504 or COBRAProtein503

483. stearoyl-cardiolipin synthase (bm01641), EC 2.7.8.0
   2 Phosphatidylglycerol dioctadecanoyl <=> Glycerol + Stearoylcardiolipin (B. subtilis)  (cytoplasm)
   Genes: COBRAProtein506 or COBRAProtein505 or COBRAProtein504 or COBRAProtein503

484. isoheptadecanoyl-cardiolipin synthase (bm01642), EC 2.7.8.0
   2 Diisoheptadecanoylphosphatidylglycerol <=> Glycerol + Isoheptadecanoylcardiolipin (B. subtilis)  (cytoplasm)
   Genes: COBRAProtein506 or COBRAProtein505 or COBRAProtein504 or COBRAProtein503

485. anteisoheptadecanoyl-cardiolipin synthase (bm01643), EC 2.7.8.0
   2 Dianteisoheptadecanoylphosphatidylglycerol <=> Glycerol + Anteisoheptadecanoylcardiolipin (B. subtilis)  (cytoplasm)
   Genes: COBRAProtein506 or COBRAProtein505 or COBRAProtein504 or COBRAProtein503

486. isopentadecanoyl-cardiolipin synthase (bm01644), EC 2.7.8.0
   2 Diisopentadecanoylphosphatidylglycerol <=> Glycerol + Isopentadecanoylcardiolipin (B. subtilis)  (cytoplasm)
   Genes: COBRAProtein506 or COBRAProtein505 or COBRAProtein504 or COBRAProtein503

487. anteisopentadecanoyl-cardiolipin synthase (bm01645), EC 2.7.8.0
   2 Dianteisopentadecanoylphosphatidylglycerol <=> Glycerol + Anteisopentadecanoylcardiolipin (B. subtilis)  (cytoplasm)
   Genes: COBRAProtein506 or COBRAProtein505 or COBRAProtein504 or COBRAProtein503

488. ribonucleoside-triphosphate reductase (bm00936), EC 1.17.4.2
   thioredoxindithiol + GTP <=> H2O + thioredoxindisulfide + dGTP  (cytoplasm)

489. uridine kinase (bm00925), EC 2.7.1.48
   dGTP + Cytidine => H+ + CMP + dGDP  (cytoplasm)
   Genes: COBRAProtein705

490. guanylate kinase (bm00838), EC 2.7.4.8
   ATP + dGMP <=> ADP + dGDP  (cytoplasm)
   Genes: COBRAProtein679

491. nucleoside-diphosphate kinase (bm00845), EC 2.7.4.6
   ATP + dGDP => ADP + dGTP  (cytoplasm)
   Genes: COBRAProtein677

492. uridine kinase (bm00930), EC 2.7.1.48
   dGTP + Uridine => H+ + dGDP + UDP-N-acetylmuramoyl-L-alanyl-D-glutamyl-meso-2,6-diaminopimeloyl-D-alanyl-D-alanine  (cytoplasm)
   Genes: COBRAProtein705

493. pyruvate kinase (bm00846), EC 2.7.1.40
   H+ + Phosphoenolpyruvate + dGDP => Pyruvate + dGTP  (cytoplasm)
   Genes: COBRAProtein258 or COBRAProtein259

494. 4-hydroxy-tetrahydrodipicolinate synthase (bm01158), EC 4.3.3.7
   Pyruvate + L-Aspartate4-semialdehyde => H2O + (2S,4S)-4-Hydroxy-2,3,4,5-tetrahydrodipicolinate  (cytoplasm)
   Genes: COBRAProtein1036

495. 2,3,4,5-tetrahydrodipicolinate:NAD+ 4-oxidoreductase (bm00014), EC 1.17.1.8
   NADH + H+ + (2S,4S)-4-Hydroxy-2,3,4,5-tetrahydrodipicolinate => NAD+ + H2O + 2,3,4,5-Tetrahydrodipicolinate  (cytoplasm)
   Genes: COBRAProtein23

496. 2,3,4,5-tetrahydrodipicolinate:NADP+ 4-oxidoreductase (bm00015), EC 1.17.1.8
   H+ + NADPH + (2S,4S)-4-Hydroxy-2,3,4,5-tetrahydrodipicolinate => H2O + NADP+ + 2,3,4,5-Tetrahydrodipicolinate  (cytoplasm)
   Genes: COBRAProtein23

497. 4-hydroxy-2-oxovalerate aldolase (bm01163), EC 4.1.3.39
   Pyruvate + Acetaldehyde <=> 4-Hydroxy-2-oxopentanoate  (cytoplasm)
   Genes: COBRAProtein1040 or COBRAProtein1041

498. pyruvate dehydrogenase (bm01693)
   NAD+ + Pyruvate + CoA => NADH + CO2 + Acetyl-CoA  (cytoplasm)
   Genes: COBRAProtein1116 and COBRAProtein1051 and COBRAProtein1052 and (COBRAProtein1061 or COBRAProtein1062) and COBRAProtein57

499. Acetyl-CoA:D-glucosamine-1-phosphate N-acetyltransferase|glucosamine-1-phosphate N-acetyltransferase|Acetyl-CoA:D-glucosamine-1-phosphate N-acetyltransferase|G1PACT|acetyltransferase|glucosamine-1-phosphateN-acetyltransferase (bm01555), EC 2.3.1.157
   Acetyl-CoA + alpha-D-Glucosamine1-phosphate => H+ + CoA + N-Acetyl-D-glucosamine1-phosphate  (cytoplasm)
   Genes: COBRAProtein351

500. UTP:N-acetyl-alpha-D-glucosamine-1-phosphate uridylyltransferase|UDP-N-acetylglucosamine diphosphorylase|UTP:N-acetyl-alpha-D-glucosamine-1-phosphate uridylyltransferase|UAGDP|UDP-N-acetylglucosamine pyrophosphorylase|UDP-N-acetylglucosaminediphosphorylase|udp-n-acetylglucosamine pyrophosphorylase (bm01550), EC 2.7.7.23
   UTP + N-Acetyl-D-glucosamine1-phosphate <=> Diphosphate + UDP-N-acetyl-D-glucosamine  (cytoplasm)
   Genes: COBRAProtein351

501. UDP-N-acetylglucosamine 1-carboxyvinyltransferase (murA) (bm00366), EC 2.5.1.7
   Phosphoenolpyruvate + UDP-N-acetyl-D-glucosamine => Orthophosphate + UDP-N-acetyl-3-(1-carboxyvinyl)-D-glucosamine  (cytoplasm)
   Genes: COBRAProtein355 or COBRAProtein354

502. UDP-N-acetylmuramate dehydrogenase (bm00367), EC 1.3.1.98
   H+ + NADPH + UDP-N-acetyl-3-(1-carboxyvinyl)-D-glucosamine => NADP+ + UDP-N-acetylmuramate  (cytoplasm)
   Genes: COBRAProtein356

503. UDP-N-acetylmuramate dehydrogenase (bm01199), EC 1.3.1.98
   NADH + H+ + UDP-N-acetyl-3-(1-carboxyvinyl)-D-glucosamine => NAD+ + UDP-N-acetylmuramate  (cytoplasm)
   Genes: COBRAProtein356

504. uridine 5'-diphospho-N-acetylglucosamine-4-epimerase (bm00419), EC 5.1.3.7
   UDP-N-acetyl-D-glucosamine => UDP-N-acetyl-D-galactosamine  (cytoplasm)

505. UDP-N-acetyl-D-glucosamine 2-epimerase|UDP-N-acetyl-D-glucosamine 2-epimerase (Hydrolysis) (bm01549), EC 5.1.3.14
   H2O + UDP-N-acetyl-D-glucosamine <=> H+ + UDP + N-Acetyl-D-mannosamine  (cytoplasm)
   Genes: COBRAProtein352

506. 3-Hydroxy-2-methylpropanoate:NAD+ oxidoreductase|3-hydroxyisobutyrate dehydrogenase|3-hydroxyacyl-CoA dehydrogenase (bm01619), EC 4.2.1.17
   H2O + Acetyl-CoA + Acetoacetyl-CoA => H+ + CoA + (S)-3-Hydroxy-3-methylglutaryl-CoA  (cytoplasm)
   Genes: COBRAProtein110

507. hydroxymethylglutaryl-CoA lyase (bm00502), EC 4.1.3.4
   (S)-3-Hydroxy-3-methylglutaryl-CoA => Acetyl-CoA + Acetoacetate  (cytoplasm)
   Genes: COBRAProtein484 or COBRAProtein483

508. Acetyl-CoA:carbon-dioxide ligase (ADP-forming) (bm01633), EC 6.4.1.2
   Acetyl-CoA + Carboxybiotin-carboxyl-carrier protein <=> Malonyl-CoA + Holo-[carboxylase]  (cytoplasm)
   Genes: COBRAProtein1109 and COBRAProtein464 and COBRAProtein465 and COBRAProtein467 and COBRAProtein468

509. acetyl-CoA:carbon-dioxide ligase (ADP-forming) (bm01649), EC 6.3.4.14
   ATP + HCO3- + Holo-[carboxylase] <=> H+ + ADP + Orthophosphate + Carboxybiotin-carboxyl-carrier protein  (cytoplasm)
   Genes: COBRAProtein1109 or COBRAProtein464 or COBRAProtein1110

510. 3-hydroxybutyrate dehydrogenase (bdh) (bm00503), EC 1.1.1.30
   NADH + H+ + Acetoacetate <=> NAD+ + (R)-3-Hydroxybutanoate  (cytoplasm)
   Genes: COBRAProtein486 or COBRAProtein485

511. Tr12 (Rt_bm01696)
   H+ [cytoplasm] + (R)-3-Hydroxybutanoate [cytoplasm] <=> H+_e [extracellular] + (R)-3-Hydroxybutanoate_e [extracellular]

512. butanoate transport in via proton symport (Rt_bm01022)
   H+_e [extracellular] + Butanoicacid_e [extracellular] <=> H+ [cytoplasm] + Butanoicacid [cytoplasm]
   Genes: COBRAProtein857

513. butyrate kinase (bm00399), EC 2.7.2.7
   ATP + Butanoicacid => ADP + Butanoylphosphate  (cytoplasm)
   Genes: COBRAProtein385 Closed in the default model.

514. glucose:H(+) symporter (Rt_bm01027)
   H+_e [extracellular] + D-Glucose_e [extracellular] => H+ [cytoplasm] + D-Glucose [cytoplasm]
   Genes: COBRAProtein874 or COBRAProtein872 or COBRAProtein873

515. alpha-D-Glucose aldose-ketose-isomerase (bm00417), EC 5.3.1.5
   D-Glucose <=> D-Fructose  (cytoplasm)
   Genes: COBRAProtein318

516. fructokinase (scrK) (bm00336), EC 2.7.1.4
   ATP + D-Fructose => H+ + ADP + D-Fructose6-phosphate  (cytoplasm)
   Genes: COBRAProtein327 or COBRAProtein326 or COBRAProtein328

517. D-glucose-6-phosphate aldose-ketose-isomerase (bm00259), EC 5.3.1.9
   D-Glucose6-phosphate <=> D-Fructose6-phosphate  (cytoplasm)
   Genes: COBRAProtein242

518. beta-D-Glucose 6-phosphate ketol-isomerase (bm00260), EC 5.3.1.9
   beta-D-Glucose6-phosphate <=> D-Fructose6-phosphate  (cytoplasm)
   Genes: COBRAProtein242

519. 6-phosphofructokinase (bm00261), EC 2.7.1.11
   ATP + D-Fructose6-phosphate => H+ + ADP + D-Fructose1,6-bisphosphate  (cytoplasm)
   Genes: COBRAProtein243

520. fructose-bisphosphate aldolase (bm00263), EC 4.1.2.13
   D-Fructose1,6-bisphosphate <=> D-Glyceraldehyde3-phosphate + Dihydroxyacetonephosphate  (cytoplasm)
   Genes: COBRAProtein245

521. triosephosphate isomerase (TIM) (bm00271), EC 5.3.1.1
   D-Glyceraldehyde3-phosphate <=> Dihydroxyacetonephosphate  (cytoplasm)
   Genes: COBRAProtein250

522. fructose-bisphosphate aldolase (bm00334), EC 4.1.2.13
   D-Fructose1-phosphate <=> Dihydroxyacetonephosphate + D-Glyceraldehyde  (cytoplasm)
   Genes: COBRAProtein245

523. aldehyde dehydrogenase (NAD+) (bm00506), EC 1.2.1.3
   NAD+ + H2O + D-Glyceraldehyde => NADH + 2 H+ + D-Glycerate  (cytoplasm)
   Genes: COBRAProtein85 or COBRAProtein84 or COBRAProtein83

524. tartrate decarboxylase (bm00205), EC 4.1.1.73
   H+ + L-tartarate <=> CO2 + D-Glycerate  (cytoplasm)
   Genes: COBRAProtein210

525. glycerate kinase (bm00383), EC 2.7.1.31
   ATP + D-Glycerate => H+ + ADP + 3-Phospho-D-glycerate  (cytoplasm)
   Genes: COBRAProtein381

526. D-3-phosphoglycerate dehydrogenase (serA) (bm00031), EC 1.1.1.95
   NAD+ + 3-Phospho-D-glycerate => NADH + H+ + 3-Phosphonooxypyruvate  (cytoplasm)
   Genes: COBRAProtein44 or COBRAProtein43

527. phosphoglycerate kinase (pgk) (bm00273), EC 2.7.2.3
   ADP + 3-Phospho-D-glyceroylphosphate <=> ATP + 3-Phospho-D-glycerate  (cytoplasm)
   Genes: COBRAProtein253

528. phosphoglycerate mutase (bm00275), EC 5.4.2.11, 5.4.2.12
   2-Phospho-D-glycerate <=> 3-Phospho-D-glycerate  (cytoplasm)

529. glyoxylate reductase (bm00430), EC 1.1.1.26
   NADH + H+ + Hydroxypyruvate <=> NAD+ + D-Glycerate  (cytoplasm)
   Genes: COBRAProtein417

530. glycerate 2-kinase (bm01222), EC 2.7.1.165
   ATP + D-Glycerate => H+ + ADP + 2-Phospho-D-glycerate  (cytoplasm)
   Genes: COBRAProtein381

531. enolase (eno) (bm00276), EC 4.2.1.11
   2-Phospho-D-glycerate <=> H2O + Phosphoenolpyruvate  (cytoplasm)
   Genes: COBRAProtein257

532. pyruvate kinase (pyk) (bm00277), EC 2.7.1.40
   H+ + ADP + Phosphoenolpyruvate => Pyruvate + ATP  (cytoplasm)
   Genes: COBRAProtein259 or COBRAProtein258

533. pyruvate kinase (bm00832), EC 2.7.1.40
   H+ + Phosphoenolpyruvate + dADP => Pyruvate + dATP  (cytoplasm)
   Genes: COBRAProtein258 or COBRAProtein259

534. uridine kinase (bm00922), EC 2.7.1.48
   dATP + Cytidine => H+ + CMP + dADP  (cytoplasm)
   Genes: COBRAProtein705

535. adenylate kinase (bm00830), EC 2.7.4.3
   ATP + dAMP <=> ADP + dADP  (cytoplasm)
   Genes: COBRAProtein525

536. nucleoside-diphosphate kinase (bm00831), EC 2.7.4.6
   ATP + dADP => ADP + dATP  (cytoplasm)
   Genes: COBRAProtein677 Closed in the default model.

537. uridine kinase (bm00928), EC 2.7.1.48
   dATP + Uridine => H+ + dADP + UDP-N-acetylmuramoyl-L-alanyl-D-glutamyl-meso-2,6-diaminopimeloyl-D-alanyl-D-alanine  (cytoplasm)
   Genes: COBRAProtein705

538. ribonucleoside-triphosphate reductase (bm00937), EC 1.17.4.2
   ATP + thioredoxindithiol <=> H2O + thioredoxindisulfide + dATP  (cytoplasm)

539. PTS system, glucose-specific IIA component (Re_bm00986), EC 2.7.1.199
   Phosphoenolpyruvate [cytoplasm] + D-Glucose_e [extracellular] => Pyruvate [cytoplasm] + D-Glucose6-phosphate [cytoplasm]
   Genes: COBRAProtein809 or COBRAProtein246

540. PTS system, fructose-specific IIC component (Rt_bm00989), EC 2.7.1.202
   Phosphoenolpyruvate [cytoplasm] + D-Fructose_e [extracellular] => Pyruvate [cytoplasm] + D-Fructose1-phosphate [cytoplasm]
   Genes: COBRAProtein814 or COBRAProtein810 or COBRAProtein811 or COBRAProtein812 or COBRAProtein813

541. 1-phosphofructokinase (bm00333), EC 2.7.1.56
   ATP + D-Fructose1-phosphate => H+ + ADP + D-Fructose1,6-bisphosphate  (cytoplasm)
   Genes: COBRAProtein324

542. PTS system, N-acetylglucosamine-specific IIC component (Rt_bm00991), EC 2.7.1.193
   Phosphoenolpyruvate [cytoplasm] + N-Acetyl-D-glucosamine_e [extracellular] => Pyruvate [cytoplasm] + N-Acetyl-D-glucosamine6-phosphate [cytoplasm]
   Genes: COBRAProtein816

543. glycerone-phosphate phosphate-lyase (methylglyoxal-forming) (bm00378), EC 4.2.3.3
   Dihydroxyacetonephosphate => Orthophosphate + Methylglyoxal  (cytoplasm)
   Genes: COBRAProtein371

544. glycerol-3-phosphate dehydrogenase (bm00509), EC 1.1.1.94
   NAD+ + sn-Glycerol3-phosphate <=> NADH + H+ + Dihydroxyacetonephosphate  (cytoplasm)
   Genes: COBRAProtein488

545. quinolinate synthase (bm00658), EC 2.5.1.72
   Dihydroxyacetonephosphate + Iminoaspartate => 2 H2O + Orthophosphate + Pyridine-2,3-dicarboxylate  (cytoplasm)
   Genes: COBRAProtein540

546. alkaline phosphatase D (bm00702), EC 3.1.3.1
   H2O + Dihydroxyacetonephosphate => Orthophosphate + Glycerone  (cytoplasm)
   Genes: COBRAProtein587 or COBRAProtein528 or COBRAProtein529

547. glyceraldehyde 3-phosphate dehydrogenase (gapA) (bm00272), EC 1.2.1.12
   NAD+ + Orthophosphate + D-Glyceraldehyde3-phosphate <=> NADH + H+ + 3-Phospho-D-glyceroylphosphate  (cytoplasm)
   Genes: COBRAProtein252 or COBRAProtein251

548. transketolase (tktA, tktB) (bm00301), EC 2.2.1.1
   D-Erythrose4-phosphate + D-Xylulose5-phosphate <=> D-Glyceraldehyde3-phosphate + D-Fructose6-phosphate  (cytoplasm)
   Genes: COBRAProtein297 or COBRAProtein296
   Evidence: PMID 17086410, 13664899, 193830

549. 6-phospho-3-hexuloisomerase (bm00299), EC 5.3.1.27
   D-Fructose6-phosphate <=> D-arabino-3-Hexulose6-phosphate  (cytoplasm)
   Genes: COBRAProtein292
   Evidence: PMID 17086410, 6412681

550. 3-hexulose-6-phosphate synthase (hxlA) (bm00300), EC 4.1.2.43
   D-arabino-3-Hexulose6-phosphate <=> Formaldehyde + D-Ribulose5-phosphate  (cytoplasm)
   Genes: COBRAProtein294 or COBRAProtein293 or COBRAProtein295
   Evidence: PMID 193830, 17086410

551. aldehyde dehydrogenase (formaldehyde, NAD) formaldehyde dehydrogenase (bm00203), EC 1.2.98.1
   NAD+ + H2O + Formaldehyde <=> NADH + 2 H+ + Formate  (cytoplasm)

552. formate dehydrogenase (bm00386), EC 1.2.1.2
   NAD+ + Formate => NADH + CO2  (cytoplasm)
   Genes: COBRAProtein382

553. ribulose-phosphate 3-epimerase (bm00304), EC 5.1.3.1
   D-Ribulose5-phosphate <=> D-Xylulose5-phosphate  (cytoplasm)
   Genes: COBRAProtein300

554. transketolase (tktA, tktB) (bm00303), EC 2.2.1.1
   D-Xylulose5-phosphate + D-Ribose5-phosphate <=> D-Glyceraldehyde3-phosphate + Sedoheptulose7-phosphate  (cytoplasm)
   Genes: COBRAProtein297 or COBRAProtein296

555. transaldolase (bm00302), EC 2.2.1.2
   D-Glyceraldehyde3-phosphate + Sedoheptulose7-phosphate <=> D-Erythrose4-phosphate + D-Fructose6-phosphate  (cytoplasm)
   Genes: COBRAProtein299 or COBRAProtein298

556. glucosamine-fructose-6-phosphate aminotransferase (isomerizing) (glmS) (bm00369), EC 2.6.1.16
   L-Glutamine + D-Fructose6-phosphate => L-Glutamate + D-Glucosamine6-phosphate  (cytoplasm)
   Genes: COBRAProtein358

557. phosphoglycerate mutase (gpm) (bm00360), EC 5.4.2.10
   D-Glucosamine6-phosphate <=> alpha-D-Glucosamine1-phosphate  (cytoplasm)
   Genes: COBRAProtein350

558. glucosamine-6-phosphate deaminase (nagB) (bm00368), EC 3.5.99.6
   H2O + D-Glucosamine6-phosphate => Ammonia + D-Fructose6-phosphate  (cytoplasm)
   Genes: COBRAProtein357

559. deoxyribose-phosphate aldolase (bm00309), EC 4.1.2.4
   2-Deoxy-D-ribose5-phosphate <=> Acetaldehyde + D-Glyceraldehyde3-phosphate  (cytoplasm)
   Genes: COBRAProtein306

560. aldehyde dehydrogenase (NAD+) (bm00414), EC 1.2.1.3
   NAD+ + H2O + Acetaldehyde => NADH + 2 H+ + Acetate  (cytoplasm)
   Genes: COBRAProtein85 or COBRAProtein84 or COBRAProtein83

561. pyridoxine biosynthesis protein (bm00793), EC 4.3.3.6
   L-Glutamine + D-Glyceraldehyde3-phosphate + D-Ribulose5-phosphate => 3 H2O + H+ + L-Glutamate + Orthophosphate + Pyridoxalphosphate  (cytoplasm)
   Genes: COBRAProtein655 or COBRAProtein653 or COBRAProtein654

562. D-Ribose-5-phosphate ketol-isomerase (bm00305), EC 5.3.1.6
   D-Ribose5-phosphate <=> D-Ribulose5-phosphate  (cytoplasm)
   Genes: COBRAProtein301 or COBRAProtein302

563. GTP cyclohydrolase II (ribA) (bm00650), EC 4.1.99.12
   D-Ribulose5-phosphate => H+ + Formate + 3,4-Dihydroxy-2-butanone4-phosphate  (cytoplasm)
   Genes: COBRAProtein530

564. 6,7-dimethyl-8-ribityllumazine synthase (bm00651), EC 2.5.1.78
   4-(1-D-Ribitylamino)-5-amino-2,6-dihydroxypyrimidine + 3,4-Dihydroxy-2-butanone4-phosphate => 2 H2O + H+ + Orthophosphate + 6,7-Dimethyl-8-(D-ribityl)lumazine  (cytoplasm)
   Genes: COBRAProtein533

565. riboflavin synthase alpha chain (bm00652), EC 2.5.1.9
   2 H+ + 2 6,7-Dimethyl-8-(D-ribityl)lumazine => 4-(1-D-Ribitylamino)-5-amino-2,6-dihydroxypyrimidine + Riboflavin  (cytoplasm)
   Genes: COBRAProtein534

566. riboflavin kinase / FMN adenylyltransferase (bm00653), EC 2.7.1.26
   ATP + Riboflavin => H+ + ADP + FMN  (cytoplasm)
   Genes: COBRAProtein536 or COBRAProtein535

567. FMN reductase (bm00654), EC 1.5.1.38, 1.5.1.39
   H+ + NADPH + FMN => NADP+ + FMNH2  (cytoplasm)
   Genes: COBRAProtein538 or COBRAProtein537

568. nitronate monooxygenase (bm01176), EC 1.13.12.16
   O2 + FMNH2 + Ethylnitronate => H2O + Acetaldehyde + Nitrite + FMN  (cytoplasm)
   Genes: COBRAProtein1046

569. riboflavin kinase / FMN adenylyltransferase (bm00655), EC 2.7.7.2
   H+ + ATP + FMN => Diphosphate + FAD  (cytoplasm)
   Genes: COBRAProtein536 or COBRAProtein535

570. riboflavin transport in/out via proton symport (Rt_bm01102)
   H+_e [extracellular] + Riboflavin_e [extracellular] <=> H+ [cytoplasm] + Riboflavin [cytoplasm]
   Genes: COBRAProtein991

571. fructose transport (Rt_bm01692)
   H+ [cytoplasm] + D-Fructose [cytoplasm] <=> H+_e [extracellular] + D-Fructose_e [extracellular]
   Genes: COBRAProtein814 or COBRAProtein1115

572. Gluconate permease (Rt_bm01032)
   H+_e [extracellular] + D-Gluconicacid [extracellular] => H+ [cytoplasm] + D-Gluconicacid [cytoplasm]
   Genes: COBRAProtein878 or COBRAProtein877 or COBRAProtein879 or COBRAProtein883 or COBRAProtein880 or COBRAProtein881 or COBRAProtein882

573. gluconokinase (bm00314), EC 2.7.1.12
   ATP + D-Gluconicacid => H+ + ADP + 6-Phospho-D-gluconate  (cytoplasm)
   Genes: COBRAProtein310

574. 6-phosphogluconate dehydrogenase (gnd) (bm00298), EC 1.1.1.44, 1.1.1.343
   NADP+ + 6-Phospho-D-gluconate => CO2 + NADPH + D-Ribulose5-phosphate  (cytoplasm)
   Genes: COBRAProtein291 or COBRAProtein290 or COBRAProtein289
   Evidence: PMID 17086410, 17649

575. phosphogluconate dehydrogenase (NAD+-dependent, decarboxylating) (bm01167), EC 1.1.1.343
   NAD+ + 6-Phospho-D-gluconate => NADH + CO2 + D-Ribulose5-phosphate  (cytoplasm)
   Genes: COBRAProtein289 or COBRAProtein290 or COBRAProtein291

576. allantoin transport in via proton symport (Rt_bm01038)
   H+_e [extracellular] + Allantoin_e [extracellular] => H+ [cytoplasm] + Allantoin [cytoplasm]
   Genes: COBRAProtein890 or COBRAProtein889

577. malate-H+/Na+-lactate antiporter (Rt_bm01049)
   L-Lactate [cytoplasm] + 2 H+_e [extracellular] + Sodium [cytoplasm] + (S)-Malate_e [extracellular] <=> 2 H+ [cytoplasm] + (S)-Malate [cytoplasm] + Sodium_e [extracellular] + L-Lactate_e [extracellular]
   Genes: COBRAProtein907

578. malate dehydrogenase (bm00446), EC 1.1.5.4
   FAD + (S)-Malate => Oxaloacetate + FADH2  (cytoplasm)
   Genes: COBRAProtein424

579. sodium ABC transport system (Rt_bm00975)
   H2O [cytoplasm] + ATP [cytoplasm] + Sodium_e [extracellular] => H+ [cytoplasm] + ADP [cytoplasm] + Orthophosphate [cytoplasm] + Sodium [cytoplasm]
   Genes: (COBRAProtein793 and COBRAProtein792) or (COBRAProtein790 and COBRAProtein791)

580. Sodium-alanine symporter (Rt_bm01057)
   Sodium_e [extracellular] + L-Alanine_e [extracellular] <=> L-Alanine [cytoplasm] + Sodium [cytoplasm]
   Genes: COBRAProtein915 or COBRAProtein916 or COBRAProtein917

581. 8-amino-7-oxononanoate synthase (bm00692), EC 2.3.1.47
   L-Alanine + H+ + Pimeloyl-CoA => CO2 + CoA + 8-Amino-7-oxononanoate  (cytoplasm)
   Genes: COBRAProtein579

582. L-proline transport in via sodium symport (Rt_bm01074)
   L-Proline_e [extracellular] + Sodium_e [extracellular] <=> L-Proline [cytoplasm] + Sodium [cytoplasm]
   Genes: COBRAProtein951 or COBRAProtein952 or COBRAProtein953 or COBRAProtein954 or COBRAProtein955 or COBRAProtein858 or COBRAProtein956 or COBRAProtein957 or COBRAProtein958 or COBRAProtein959 or COBRAProtein960 or COBRAProtein961 or COBRAProtein962 or COBRAProtein963 or COBRAProtein964 or COBRAProtein965 or COBRAProtein966

583. proline dehydrogenase (bm00142), EC 1.5.0.0
   FAD + L-Proline => H+ + FADH2 + (S)-1-Pyrroline-5-carboxylate  (cytoplasm)
   Genes: COBRAProtein153 or COBRAProtein152 or COBRAProtein151

584. pyrroline-5-carboxylate reductase (proC) (bm00143), EC 1.5.1.2
   2 H+ + NADPH + (S)-1-Pyrroline-5-carboxylate => NADP+ + L-Proline  (cytoplasm)
   Genes: COBRAProtein156 or COBRAProtein155 or COBRAProtein154

585. pyrroline-5-carboxylate reductase (proC) (bm00144), EC 1.5.1.2
   NADH + 2 H+ + (S)-1-Pyrroline-5-carboxylate => NAD+ + L-Proline  (cytoplasm)
   Genes: COBRAProtein156 or COBRAProtein155 or COBRAProtein154

586. 1-pyrroline-5-carboxylate dehydrogenase (putA) (bm00150), EC 1.2.1.88
   2 H2O + NADP+ + (S)-1-Pyrroline-5-carboxylate => H+ + L-Glutamate + NADPH  (cytoplasm)
   Genes: COBRAProtein146 or COBRAProtein145

587. glycine transport (Rt_bm01056)
   H+_e [extracellular] + Glycine_e [extracellular] <=> H+ [cytoplasm] + Glycine [cytoplasm]
   Genes: COBRAProtein914

588. aminopeptidase (bm00250), EC 3.4.11.18
   H2O + gly-asp-L <=> L-Aspartate + Glycine  (cytoplasm)
   Genes: COBRAProtein218 or COBRAProtein215 or COBRAProtein216 or COBRAProtein217

589. asparagine synthase (glutamine-hydrolysing, asnB) (bm00004), EC 6.3.5.4
   Ammonia + L-Aspartate + ATP => H+ + AMP + Diphosphate + L-Asparagine  (cytoplasm)
   Genes: COBRAProtein6 or COBRAProtein5

590. L-asparagine transport in via proton symport (Rt_bm01068)
   H+_e [extracellular] + L-Asparagine [extracellular] <=> H+ [cytoplasm] + L-Asparagine [cytoplasm]
   Genes: COBRAProtein942 or COBRAProtein937 or COBRAProtein938 or COBRAProtein939 or COBRAProtein936 or COBRAProtein935 or COBRAProtein940 or COBRAProtein941

591. aspartate kinase (lysC) (bm00024), EC 2.7.2.4
   L-Aspartate + ATP => ADP + 4-Phospho-L-aspartate  (cytoplasm)
   Genes: COBRAProtein35 or COBRAProtein34 or COBRAProtein33

592. aspartate-semialdehyde dehydrogenase (bm00025), EC 1.2.1.11
   H+ + NADPH + 4-Phospho-L-aspartate => NADP+ + Orthophosphate + L-Aspartate4-semialdehyde  (cytoplasm)
   Genes: COBRAProtein36

593. homoserine dehydrogenase (bm00026), EC 1.1.1.3
   H+ + NADPH + L-Aspartate4-semialdehyde => NADP+ + L-Homoserine  (cytoplasm)
   Genes: COBRAProtein37
   Evidence: PMID 28123, 6806243

594. homoserine kinase (bm00028), EC 2.7.1.39
   ATP + L-Homoserine => H+ + ADP + O-Phospho-L-homoserine  (cytoplasm)
   Genes: COBRAProtein39

595. threonine synthase ( thrC) (bm00029), EC 4.2.3.1
   H2O + O-Phospho-L-homoserine => Orthophosphate + L-Threonine  (cytoplasm)
   Genes: COBRAProtein41 or COBRAProtein40

596. L-threonine ammonia-lyase (2-oxobutanoate-forming) (bm00030), EC 4.3.1.19
   L-Threonine => Ammonia + 2-Oxobutanoate  (cytoplasm)
   Genes: COBRAProtein42
   Evidence: PMID 241742, 15927046

597. L-threonine transport in via proton symport (Rt_bm01075)
   H+_e [extracellular] + L-Threonine [extracellular] <=> H+ [cytoplasm] + L-Threonine [cytoplasm]
   Genes: COBRAProtein967 or COBRAProtein968 or COBRAProtein969 or COBRAProtein970 or COBRAProtein971 or COBRAProtein972 or COBRAProtein922 or COBRAProtein973

598. homoserine/threonine resistance transporter (Rt_bm01076)
   H+ [cytoplasm] + L-Threonine [extracellular] <=> L-Threonine [cytoplasm] + H+_e [extracellular]
   Genes: COBRAProtein967 or COBRAProtein968 or COBRAProtein969 or COBRAProtein970 or COBRAProtein971 or COBRAProtein972 or COBRAProtein922 or COBRAProtein973

599. L-Lysine Exporter (Rt_bm01060)
   L-Lysine [cytoplasm] + H+_e [extracellular] <=> H+ [cytoplasm] + L-Lysine_e [extracellular]
   Genes: COBRAProtein921 or COBRAProtein922

600. D-serine/D-alanine/glycine transporter (Rt_bm01062)
   H+_e [extracellular] + D-Serine_e [extracellular] <=> H+ [cytoplasm] + D-Serine [cytoplasm]
   Genes: COBRAProtein914

601. D-serine dehydratase (dsdA) (bm00035), EC 4.3.1.18
   D-Serine => Pyruvate + Ammonia  (cytoplasm)
   Genes: COBRAProtein51 Closed in the default model.

602. transport of cysteine (Rt_bm01066)
   H+_e [extracellular] + L-Cysteine [extracellular] <=> H+ [cytoplasm] + L-Cysteine [cytoplasm]
   Genes: COBRAProtein942 or COBRAProtein937 or COBRAProtein938 or COBRAProtein939 or COBRAProtein936 or COBRAProtein935 or COBRAProtein940 or COBRAProtein941

603. cysteine desulfurase (bm01143), EC 2.8.1.7
   L-Cysteine + [Enzyme]-cysteine => L-Alanine + [Enzyme]-S-sulfanylcysteine  (cytoplasm)
   Genes: COBRAProtein1022 or COBRAProtein1023 or COBRAProtein1024 or COBRAProtein1025

604. cystathionine gamma-synthase (bm01218), EC 2.5.1.48
   L-Cysteine + O-Acetyl-L-homoserine => Acetate + L-Cystathionine  (cytoplasm)
   Genes: COBRAProtein70 or COBRAProtein71

605. Deleted entry (bm01217), EC 4.1.1.13
   H2O + L-Cystathionine => Pyruvate + Ammonia + L-Homocysteine  (cytoplasm)
   Genes: COBRAProtein64 or COBRAProtein65

606. cystathionine gamma-synthase (bm01219), EC 2.5.1.48
   L-Cysteine + O-Succinyl-L-homoserine => Succinate + L-Cystathionine  (cytoplasm)
   Genes: COBRAProtein70 or COBRAProtein71

607. Branched chain amino acid:H+ symporter (leucine) (Rt_bm01072)
   H+_e [extracellular] + L-Leucine_e [extracellular] <=> H+ [cytoplasm] + L-Leucine [cytoplasm]
   Genes: COBRAProtein946 and COBRAProtein947 and COBRAProtein948 and COBRAProtein949 and COBRAProtein950

608. leucine dehydrogenase (bm00097), EC 1.4.1.9
   Ammonia + NADH + H+ + 4-Methyl-2-oxopentanoate <=> NAD+ + H2O + L-Leucine  (cytoplasm)
   Genes: COBRAProtein106

609. Gly-Leu aminopeptidase (bm00253), EC 3.4.11.18
   H2O + Gly-Leu <=> Glycine + L-Leucine  (cytoplasm)
   Genes: COBRAProtein219 or COBRAProtein218 or COBRAProtein215 or COBRAProtein216 or COBRAProtein217

610. aminopeptidase (bm00251), EC 3.4.11.18
   H2O + Gly-Gln <=> L-Glutamine + Glycine  (cytoplasm)
   Genes: COBRAProtein218 or COBRAProtein215 or COBRAProtein216 or COBRAProtein217

611. glutamine amidotransferase (hisH):cyclase (hisF) (bm00164), EC 2.4.2.0, 4.1.3.0
   L-Glutamine + N-(5-Phospho-D-1-ribulosylformimino)-5-amino-1-(5-phospho-D-ribosyl)-4-imidazolecarboxamide => H+ + L-Glutamate + D-erythro-1-(Imidazol-4-yl)glycerol3-phosphate + 1-(5-Phosphoribosyl)-5-amino-4-imidazolecarboxamide  (cytoplasm)
   Genes: COBRAProtein168 and COBRAProtein167

612. phosphoribosylaminoimidazolecarboxamide formyltransferase / IMP cyclohydrolase (bm00808), EC 2.1.2.3
   1-(5-Phosphoribosyl)-5-amino-4-imidazolecarboxamide + 10-Formyltetrahydrofolate => Tetrahydrofolate + 1-(5-Phosphoribosyl)-5-formamido-4-imidazolecarboxamide  (cytoplasm)
   Genes: COBRAProtein669

613. imidazoleglycerol-phosphate dehydratase (bm00165), EC 4.2.1.19
   D-erythro-1-(Imidazol-4-yl)glycerol3-phosphate => H2O + 3-(Imidazol-4-yl)-2-oxopropylphosphate  (cytoplasm)
   Genes: COBRAProtein169

614. adenosylcobyric acid synthase (bm00767), EC 6.3.5.10
   4 H2O + 4 ATP + 4 L-Glutamine + Adenosylcobyrinatea,cdiamide => 4 H+ + 4 L-Glutamate + 4 ADP + 4 Orthophosphate + Adenosylcobyrinatehexaamide  (cytoplasm)
   Genes: COBRAProtein636

615. adenosylcobyric acid:(R)-1-aminopropan-2-ol ligase (ADP-forming) (bm00768), EC 6.3.1.10
   ATP + Adenosylcobyrinatehexaamide + (R)-1-aminopropan-2-ol => H+ + ADP + Orthophosphate + Adenosylcobinamide  (cytoplasm)
   Genes: COBRAProtein637

616. adenosylcobinamide kinase (bm00770), EC 2.7.1.156
   GTP + Adenosylcobinamide => H+ + Adenosylcobinamidephosphate + GDP  (cytoplasm)
   Genes: COBRAProtein638

617. adenosylcobinamide kinase (bm00772), EC 2.7.7.62
   H+ + GTP + Adenosylcobinamidephosphate => Diphosphate + adenosine-GDP-cobinamide  (cytoplasm)
   Genes: COBRAProtein638
   Evidence: PMID 12408752, 18588505

618. adenosylcobalamin (5'-phosphate) synthase (bm00778), EC 2.7.8.26
   adenosine-GDP-cobinamide + alpha-Ribazole => H+ + Cobamidecoenzyme + GMP  (cytoplasm)
   Genes: COBRAProtein642

619. adenosylcobalamin (5'-phosphate) synthase (Rt_bm01103), EC 2.7.8.26
   Cobamidecoenzyme [cytoplasm] <=> Cobamidecoenzyme [extracellular]
   Genes: COBRAProtein642

620. adenosylcobinamide kinase (bm00771), EC 2.7.1.156
   ATP + Adenosylcobinamide => H+ + ADP + Adenosylcobinamidephosphate  (cytoplasm)
   Genes: COBRAProtein638

621. adenosylcobyric acid:(R)-1-aminopropan-2-yl phosphate ligase (bm00775), EC 6.3.1.10
   ATP + Adenosylcobyrinatehexaamide + D-1-Aminopropan-2-olO-phosphate => H+ + ADP + Orthophosphate + Adenosylcobinamidephosphate  (cytoplasm)
   Genes: COBRAProtein637

622. carbamoyl-phosphate synthase (carA:carB) (bm00870), EC 6.3.5.5
   H2O + 2 ATP + L-Glutamine + HCO3- => 2 H+ + L-Glutamate + 2 ADP + Orthophosphate + Carbamoylphosphate  (cytoplasm)
   Genes: (COBRAProtein30 and COBRAProtein29) or (COBRAProtein32 and COBRAProtein31)

623. carbamoyl-phosphate:L-aspartate carbamoyltransferase (bm00871), EC 2.1.3.2
   L-Aspartate + Carbamoylphosphate => H+ + Orthophosphate + N-Carbamoyl-L-aspartate  (cytoplasm)
   Genes: COBRAProtein698

624. dihydroorotase (bm00872), EC 3.5.2.3
   H2O + (S)-Dihydroorotate <=> H+ + N-Carbamoyl-L-aspartate  (cytoplasm)
   Genes: COBRAProtein700 or COBRAProtein699

625. CTP synthase (bm00891), EC 6.3.4.2
   H2O + ATP + L-Glutamine + UTP => 2 H+ + L-Glutamate + ADP + Orthophosphate + CTP  (cytoplasm)
   Genes: COBRAProtein712

626. isoheptadecanoyl-phosphatidate cytidylyltransferase (bm00528), EC 2.7.7.41
   1,2-diisoheptadecanoyl-sn-glycerol 3-phosphate + CTP <=> Diphosphate + CDP-1,2-diisoheptadecanoylglycerol  (cytoplasm)
   Genes: COBRAProtein494

627. isoheptadecanoyl-CDPdiacylglycerol-serine O-phosphatidyltransferase (bm00534), EC 2.7.8.8
   L-Serine + CDP-1,2-diisoheptadecanoylglycerol => H+ + CMP + Diisoheptadecanoylphosphatidylserine  (cytoplasm)
   Genes: COBRAProtein495 and COBRAProtein496

628. isoheptadecanoyl-phosphatidylserine decarboxylase (bm00540), EC 4.1.1.65
   2 H+ + Diisoheptadecanoylphosphatidylserine <=> CO2 + Diisoheptadecanoylphosphatidylethanolamine  (cytoplasm)
   Genes: COBRAProtein497

629. isoheptadecanoyl-CDPdiacylglycerol:sn-glycerol-3-phosphate 3-phosphatidyltransferase (bm00567), EC 2.7.8.5
   sn-Glycerol3-phosphate + CDP-1,2-diisoheptadecanoylglycerol <=> CMP + Diisoheptadecanoylphosphatidylglycerophosphate  (cytoplasm)
   Genes: COBRAProtein502

630. isoheptadecanoyl-Phosphatidylglycerophosphate phosphohydrolase (bm00573), EC 3.1.3.27
   H2O + Diisoheptadecanoylphosphatidylglycerophosphate => H+ + Orthophosphate + Diisoheptadecanoylphosphatidylglycerol  (cytoplasm)
   Genes: COBRAProtein498 or COBRAProtein499

631. isoheptadecanoyl-lysylphosphatidylglycerol synthesis (bm00591)
   H+ + ATP + L-Lysine + Diisoheptadecanoylphosphatidylglycerol => AMP + Diphosphate + Isoheptadecanoyllysylphophatidylglycerol  (cytoplasm)

632. anteisoheptadecanoyl-phosphatidate cytidylyltransferase (bm00529), EC 2.7.7.41
   1,2-dianteisoheptadecanoyl-sn-glycerol 3-phosphate + CTP <=> Diphosphate + CDP-1,2-dianteisoheptadecanoylglycerol  (cytoplasm)
   Genes: COBRAProtein494

633. anteisoheptadecanoyl-CDPdiacylglycerol-serine O-phosphatidyltransferase (bm00535), EC 2.7.8.8
   L-Serine + CDP-1,2-dianteisoheptadecanoylglycerol => H+ + CMP + Dianteisoheptadecanoylphosphatidylserine  (cytoplasm)
   Genes: COBRAProtein495 and COBRAProtein496
   Evidence: PMID 636287, 6413355

634. anteisoheptadecanoyl-phosphatidylserine decarboxylase (bm00541), EC 4.1.1.65
   2 H+ + Dianteisoheptadecanoylphosphatidylserine <=> CO2 + Dianteisoheptadecanoylphosphatidylethanolamine  (cytoplasm)
   Genes: COBRAProtein497

635. anteisoheptadecanoyl-CDPdiacylglycerol:sn-glycerol-3-phosphate 3-phosphatidyltransferase (bm00568), EC 2.7.8.5
   sn-Glycerol3-phosphate + CDP-1,2-dianteisoheptadecanoylglycerol <=> CMP + Dianteisoheptadecanoylphosphatidylglycerophosphate  (cytoplasm)
   Genes: COBRAProtein502

636. anteisoheptadecanoyl-Phosphatidylglycerophosphate phosphohydrolase (bm00574), EC 3.1.3.27
   H2O + Dianteisoheptadecanoylphosphatidylglycerophosphate => H+ + Orthophosphate + Dianteisoheptadecanoylphosphatidylglycerol  (cytoplasm)
   Genes: COBRAProtein498 or COBRAProtein499

637. anteisoheptadecanoyl-lysylphosphatidylglycerol synthesis (bm00592)
   H+ + ATP + L-Lysine + Dianteisoheptadecanoylphosphatidylglycerol => AMP + Diphosphate + Anteisoheptadecanoyllysylphophatidylglycerol  (cytoplasm)

638. isotetradecanoyl-phosphatidate cytidylyltransferase (bm00530), EC 2.7.7.41
   1,2-diisotetradecanoyl-sn-glycerol 3-phosphate + CTP <=> Diphosphate + CDP-1,2-diisotetradecanoylglycerol  (cytoplasm)
   Genes: COBRAProtein494